One subsystem of Generated by homology with MetaCyc database (JunGeng/Microbiota-D3), a genome-scale metabolic model of an organism or community that the file does not name: 4 reactions and 4 genes.

1. D-alanine-D-alanine ligase;D-alaninemdashD-alanine ligase;D-alanine--D-alanine ligase;D-alanine:D-alanine ligase, EC 6.3.2.4
   ATP + 2 D-alanine => ADP + D-alanyl-D-alanine + H+ + phosphate  (system)
   Genes: YP_007823397.1

2. UDP-N-acetylglucosamine 1-carboxyvinyltransferase;UDP-N-acetylglucosamine enolpyruvyl transferase, EC 2.5.1.7
   phosphoenolpyruvate + UDP-N-acetyl-alpha-D-glucosamine => phosphate + UDP-N-acetyl-alpha-D-glucosamine-enolpyruvate  (system)
   Genes: YP_007823419.1

3. UDP-N-acetylenolpyruvylglucosamine reductase;UDP-N-acetylenolpyruvoylglucosamine reductase, EC 1.3.1.98
   NADPH + H+ + UDP-N-acetyl-alpha-D-glucosamine-enolpyruvate => NADP+ + UDP-N-acetyl-alpha-D-muramate  (system)
   Genes: YP_007822778.1

4. UDP-N-acetylmuramatemdashL-alanine ligase;UDP-N-acetylmuramate--L-alanine ligase;UDP-N-acetylmuramoyl--L-alanine ligase, EC 6.3.2.8
   ATP + L-alanine + UDP-N-acetyl-alpha-D-muramate => ADP + UDP-N-acetyl-alpha-D-muramoyl-L-alanine + H+ + phosphate  (system)
   Genes: YP_007823128.1

Subsystem: UDP-N-acetylmuramoyl-pentapeptide biosynthesis III (meso-diaminopimelate containing)